One subsystem of modelKMX_Hemoglobin (edkerk/pcSecYeastSpecies), a genome-scale metabolic model of an organism or community that the file does not name: 21465 reactions and 269 genes (part 83 of 97).
The model file names no subsystems; reactions are grouped by the subsystem or pathway that their identifiers have in BiGG, VMH, KEGG or MetaCyc, so a group may be only a fragment of its pathway.

17475. diffusion: citrate, H+ [e]<=>[c]
   citrate [cytoplasm] => citrate [extracellular]
   Genes: KLMA_50274

17476. diffusion: citrate, H+ [e]<=>[c]
   citrate [extracellular] => citrate [cytoplasm]
   Genes: KLMA_50274

17477. diffusion: citrate [m]=>[c]
   citrate [mitochondrion] => citrate [cytoplasm]
   Genes: KLMA_30208

17478. symport: 2-oxoglutarate, succinate [e]<=>[c]
   2-oxoglutarate [cytoplasm] + succinate [extracellular] => succinate [cytoplasm] + 2-oxoglutarate [extracellular]
   Genes: KLMA_30093

17479. symport: 2-oxoglutarate, fumarate [e]<=>[c]
   fumarate [cytoplasm] + 2-oxoglutarate [extracellular] => 2-oxoglutarate [cytoplasm] + fumarate [extracellular]
   Genes: KLMA_30093

17480. symport: 2-oxoglutarate, fumarate [e]<=>[c]
   2-oxoglutarate [cytoplasm] + fumarate [extracellular] => fumarate [cytoplasm] + 2-oxoglutarate [extracellular]
   Genes: KLMA_30093

17481. symport: 2-oxoglutarate, fumarate [e]<=>[c]
   fumarate [cytoplasm] + 2-oxoglutarate [extracellular] => 2-oxoglutarate [cytoplasm] + fumarate [extracellular]
   Genes: KLMA_20795

17482. symport: 2-oxoglutarate, fumarate [e]<=>[c]
   2-oxoglutarate [cytoplasm] + fumarate [extracellular] => fumarate [cytoplasm] + 2-oxoglutarate [extracellular]
   Genes: KLMA_20795

17483. symport: 2-oxoglutarate, oxaloacetate [e]<=>[c]
   oxaloacetate [cytoplasm] + 2-oxoglutarate [extracellular] => 2-oxoglutarate [cytoplasm] + oxaloacetate [extracellular]
   Genes: KLMA_30093

17484. symport: 2-oxoglutarate, oxaloacetate [e]<=>[c]
   2-oxoglutarate [cytoplasm] + oxaloacetate [extracellular] => oxaloacetate [cytoplasm] + 2-oxoglutarate [extracellular]
   Genes: KLMA_30093

17485. symport: 2-oxoglutarate, oxaloacetate [e]<=>[c]
   oxaloacetate [cytoplasm] + 2-oxoglutarate [extracellular] => 2-oxoglutarate [cytoplasm] + oxaloacetate [extracellular]
   Genes: KLMA_20795

17486. symport: 2-oxoglutarate, oxaloacetate [e]<=>[c]
   2-oxoglutarate [cytoplasm] + oxaloacetate [extracellular] => oxaloacetate [cytoplasm] + 2-oxoglutarate [extracellular]
   Genes: KLMA_20795

17487. symport: 2-oxoglutarate, succinate [e]<=>[c]
   succinate [cytoplasm] + 2-oxoglutarate [extracellular] => 2-oxoglutarate [cytoplasm] + succinate [extracellular]
   Genes: KLMA_30093

17488. symport: 2-oxoglutarate, succinate [e]<=>[c]
   2-oxoglutarate [cytoplasm] + succinate [extracellular] => succinate [cytoplasm] + 2-oxoglutarate [extracellular]
   Genes: KLMA_20795

17489. symport: 2-oxoglutarate, succinate [e]<=>[c]
   succinate [cytoplasm] + 2-oxoglutarate [extracellular] => 2-oxoglutarate [cytoplasm] + succinate [extracellular]
   Genes: KLMA_20795

17490. antiport: 2-oxoglutarate vs H+ [e]<=>[c]
   2-oxoglutarate [cytoplasm] + H+ [extracellular] => H+ [cytoplasm] + 2-oxoglutarate [extracellular]
   Genes: KLMA_70354

17491. antiport: 2-oxoglutarate vs H+ [e]<=>[c]
   H+ [cytoplasm] + 2-oxoglutarate [extracellular] => 2-oxoglutarate [cytoplasm] + H+ [extracellular]
   Genes: KLMA_70354

17492. antiport: 2-oxoglutarate vs H+ [e]<=>[c]
   2-oxoglutarate [cytoplasm] + H+ [extracellular] => H+ [cytoplasm] + 2-oxoglutarate [extracellular]
   Genes: KLMA_60531

17493. antiport: 2-oxoglutarate vs H+ [e]<=>[c]
   H+ [cytoplasm] + 2-oxoglutarate [extracellular] => 2-oxoglutarate [cytoplasm] + H+ [extracellular]
   Genes: KLMA_60531

17494. antiport: 2-oxoglutarate vs H+ [e]<=>[c]
   2-oxoglutarate [cytoplasm] + H+ [extracellular] => H+ [cytoplasm] + 2-oxoglutarate [extracellular]
   Genes: KLMA_60041

17495. antiport: 2-oxoglutarate vs H+ [e]<=>[c]
   H+ [cytoplasm] + 2-oxoglutarate [extracellular] => 2-oxoglutarate [cytoplasm] + H+ [extracellular]
   Genes: KLMA_60041

17496. antiport: 2-oxoglutarate vs H+ [e]<=>[c]
   2-oxoglutarate [cytoplasm] + H+ [extracellular] => H+ [cytoplasm] + 2-oxoglutarate [extracellular]
   Genes: KLMA_30093

17497. antiport: 2-oxoglutarate vs H+ [e]<=>[c]
   H+ [cytoplasm] + 2-oxoglutarate [extracellular] => 2-oxoglutarate [cytoplasm] + H+ [extracellular]
   Genes: KLMA_30093

17498. antiport: 2-oxoglutarate vs H+ [e]<=>[c]
   2-oxoglutarate [cytoplasm] + H+ [extracellular] => H+ [cytoplasm] + 2-oxoglutarate [extracellular]
   Genes: KLMA_20795

17499. antiport: 2-oxoglutarate vs H+ [e]<=>[c]
   H+ [cytoplasm] + 2-oxoglutarate [extracellular] => 2-oxoglutarate [cytoplasm] + H+ [extracellular]
   Genes: KLMA_20795

17500. antiport: 2-oxoglutarate vs H+ [e]<=>[c]
   2-oxoglutarate [cytoplasm] + H+ [extracellular] => H+ [cytoplasm] + 2-oxoglutarate [extracellular]
   Genes: KLMA_20485

17501. antiport: 2-oxoglutarate vs H+ [e]<=>[c]
   H+ [cytoplasm] + 2-oxoglutarate [extracellular] => 2-oxoglutarate [cytoplasm] + H+ [extracellular]
   Genes: KLMA_20485

17502. antiport: 2-oxoglutarate vs H+ [e]<=>[c]
   2-oxoglutarate [cytoplasm] + H+ [extracellular] => H+ [cytoplasm] + 2-oxoglutarate [extracellular]
   Genes: KLMA_50433

17503. antiport: 2-oxoglutarate vs H+ [e]<=>[c]
   H+ [cytoplasm] + 2-oxoglutarate [extracellular] => 2-oxoglutarate [cytoplasm] + H+ [extracellular]
   Genes: KLMA_50433

17504. antiport: 2-oxoglutarate vs H+ [e]<=>[c]
   2-oxoglutarate [cytoplasm] + H+ [extracellular] => H+ [cytoplasm] + 2-oxoglutarate [extracellular]
   Genes: KLMA_80068

17505. antiport: 2-oxoglutarate vs H+ [e]<=>[c]
   H+ [cytoplasm] + 2-oxoglutarate [extracellular] => 2-oxoglutarate [cytoplasm] + H+ [extracellular]
   Genes: KLMA_80068

17506. diffusion: 2-oxoglutarate [e]<=>[c]
   2-oxoglutarate [cytoplasm] => 2-oxoglutarate [extracellular]
   Genes: KLMA_20691

17507. diffusion: 2-oxoglutarate [e]<=>[c]
   2-oxoglutarate [extracellular] => 2-oxoglutarate [cytoplasm]
   Genes: KLMA_20691

17508. diffusion: 2-oxoglutarate [e]<=>[c]
   2-oxoglutarate [cytoplasm] => 2-oxoglutarate [extracellular]
   Genes: KLMA_60040

17509. diffusion: 2-oxoglutarate [e]<=>[c]
   2-oxoglutarate [extracellular] => 2-oxoglutarate [cytoplasm]
   Genes: KLMA_60040

17510. diffusion: 2-oxoglutarate [e]<=>[c]
   2-oxoglutarate [cytoplasm] => 2-oxoglutarate [extracellular]
   Genes: KLMA_20459

17511. diffusion: 2-oxoglutarate [e]<=>[c]
   2-oxoglutarate [extracellular] => 2-oxoglutarate [cytoplasm]
   Genes: KLMA_20459

17512. diffusion: 2-oxoglutarate [e]<=>[c]
   2-oxoglutarate [cytoplasm] => 2-oxoglutarate [extracellular]
   Genes: KLMA_80367

17513. diffusion: 2-oxoglutarate [e]<=>[c]
   2-oxoglutarate [extracellular] => 2-oxoglutarate [cytoplasm]
   Genes: KLMA_80367

17514. diffusion: 2-oxoglutarate [e]<=>[c]
   2-oxoglutarate [cytoplasm] => 2-oxoglutarate [extracellular]
   Genes: KLMA_50592

17515. diffusion: 2-oxoglutarate [e]<=>[c]
   2-oxoglutarate [extracellular] => 2-oxoglutarate [cytoplasm]
   Genes: KLMA_50592

17516. diffusion: 2-oxoglutarate [e]<=>[c]
   2-oxoglutarate [cytoplasm] => 2-oxoglutarate [extracellular]
   Genes: KLMA_10712

17517. diffusion: 2-oxoglutarate [e]<=>[c]
   2-oxoglutarate [extracellular] => 2-oxoglutarate [cytoplasm]
   Genes: KLMA_10712

17518. diffusion: 2-oxoglutarate [e]<=>[c]
   2-oxoglutarate [cytoplasm] => 2-oxoglutarate [extracellular]
   Genes: KLMA_50274

17519. diffusion: 2-oxoglutarate [e]<=>[c]
   2-oxoglutarate [extracellular] => 2-oxoglutarate [cytoplasm]
   Genes: KLMA_50274

17520. symport: oxaloacetate, succinate [e]<=>[c]
   oxaloacetate [cytoplasm] + succinate [extracellular] => succinate [cytoplasm] + oxaloacetate [extracellular]
   Genes: KLMA_30093

17521. symport: fumarate, oxaloacetate [e]<=>[c]
   fumarate [cytoplasm] + oxaloacetate [extracellular] => oxaloacetate [cytoplasm] + fumarate [extracellular]
   Genes: KLMA_30093

17522. symport: fumarate, oxaloacetate [e]<=>[c]
   oxaloacetate [cytoplasm] + fumarate [extracellular] => fumarate [cytoplasm] + oxaloacetate [extracellular]
   Genes: KLMA_30093

17523. symport: fumarate, oxaloacetate [e]<=>[c]
   fumarate [cytoplasm] + oxaloacetate [extracellular] => oxaloacetate [cytoplasm] + fumarate [extracellular]
   Genes: KLMA_20795

17524. symport: fumarate, oxaloacetate [e]<=>[c]
   oxaloacetate [cytoplasm] + fumarate [extracellular] => fumarate [cytoplasm] + oxaloacetate [extracellular]
   Genes: KLMA_20795

17525. antiport: fumarate vs succinate [c]<=>[m]
   succinate [mitochondrion] + fumarate [cytoplasm] => fumarate [mitochondrion] + succinate [cytoplasm]
   Genes: KLMA_70354

17526. antiport: fumarate vs succinate [c]<=>[m]
   fumarate [mitochondrion] + succinate [cytoplasm] => succinate [mitochondrion] + fumarate [cytoplasm]
   Genes: KLMA_70354

17527. antiport: fumarate vs succinate [c]<=>[m]
   succinate [mitochondrion] + fumarate [cytoplasm] => fumarate [mitochondrion] + succinate [cytoplasm]
   Genes: KLMA_60531

17528. antiport: fumarate vs succinate [c]<=>[m]
   fumarate [mitochondrion] + succinate [cytoplasm] => succinate [mitochondrion] + fumarate [cytoplasm]
   Genes: KLMA_60531

17529. antiport: fumarate vs succinate [c]<=>[m]
   succinate [mitochondrion] + fumarate [cytoplasm] => fumarate [mitochondrion] + succinate [cytoplasm]
   Genes: KLMA_60041

17530. antiport: fumarate vs succinate [c]<=>[m]
   fumarate [mitochondrion] + succinate [cytoplasm] => succinate [mitochondrion] + fumarate [cytoplasm]
   Genes: KLMA_60041

17531. antiport: fumarate vs succinate [c]<=>[m]
   succinate [mitochondrion] + fumarate [cytoplasm] => fumarate [mitochondrion] + succinate [cytoplasm]
   Genes: KLMA_30093

17532. antiport: fumarate vs succinate [c]<=>[m]
   fumarate [mitochondrion] + succinate [cytoplasm] => succinate [mitochondrion] + fumarate [cytoplasm]
   Genes: KLMA_30093

17533. antiport: fumarate vs succinate [c]<=>[m]
   succinate [mitochondrion] + fumarate [cytoplasm] => fumarate [mitochondrion] + succinate [cytoplasm]
   Genes: KLMA_20795

17534. antiport: fumarate vs succinate [c]<=>[m]
   fumarate [mitochondrion] + succinate [cytoplasm] => succinate [mitochondrion] + fumarate [cytoplasm]
   Genes: KLMA_20795

17535. antiport: fumarate vs succinate [c]<=>[m]
   succinate [mitochondrion] + fumarate [cytoplasm] => fumarate [mitochondrion] + succinate [cytoplasm]
   Genes: KLMA_20485

17536. antiport: fumarate vs succinate [c]<=>[m]
   fumarate [mitochondrion] + succinate [cytoplasm] => succinate [mitochondrion] + fumarate [cytoplasm]
   Genes: KLMA_20485

17537. antiport: fumarate vs succinate [c]<=>[m]
   succinate [mitochondrion] + fumarate [cytoplasm] => fumarate [mitochondrion] + succinate [cytoplasm]
   Genes: KLMA_50433

17538. antiport: fumarate vs succinate [c]<=>[m]
   fumarate [mitochondrion] + succinate [cytoplasm] => succinate [mitochondrion] + fumarate [cytoplasm]
   Genes: KLMA_50433

17539. antiport: fumarate vs succinate [e]<=>[c]
   fumarate [cytoplasm] + succinate [extracellular] => succinate [cytoplasm] + fumarate [extracellular]
   Genes: KLMA_70354

17540. antiport: fumarate vs succinate [e]<=>[c]
   succinate [cytoplasm] + fumarate [extracellular] => fumarate [cytoplasm] + succinate [extracellular]
   Genes: KLMA_70354

17541. antiport: fumarate vs succinate [e]<=>[c]
   fumarate [cytoplasm] + succinate [extracellular] => succinate [cytoplasm] + fumarate [extracellular]
   Genes: KLMA_60531

17542. antiport: fumarate vs succinate [e]<=>[c]
   succinate [cytoplasm] + fumarate [extracellular] => fumarate [cytoplasm] + succinate [extracellular]
   Genes: KLMA_60531

17543. antiport: fumarate vs succinate [e]<=>[c]
   fumarate [cytoplasm] + succinate [extracellular] => succinate [cytoplasm] + fumarate [extracellular]
   Genes: KLMA_60041

17544. antiport: fumarate vs succinate [e]<=>[c]
   succinate [cytoplasm] + fumarate [extracellular] => fumarate [cytoplasm] + succinate [extracellular]
   Genes: KLMA_60041

17545. antiport: fumarate vs succinate [e]<=>[c]
   fumarate [cytoplasm] + succinate [extracellular] => succinate [cytoplasm] + fumarate [extracellular]
   Genes: KLMA_30093

17546. antiport: fumarate vs succinate [e]<=>[c]
   succinate [cytoplasm] + fumarate [extracellular] => fumarate [cytoplasm] + succinate [extracellular]
   Genes: KLMA_30093

17547. antiport: fumarate vs succinate [e]<=>[c]
   fumarate [cytoplasm] + succinate [extracellular] => succinate [cytoplasm] + fumarate [extracellular]
   Genes: KLMA_20795

17548. antiport: fumarate vs succinate [e]<=>[c]
   succinate [cytoplasm] + fumarate [extracellular] => fumarate [cytoplasm] + succinate [extracellular]
   Genes: KLMA_20795

17549. antiport: fumarate vs succinate [e]<=>[c]
   fumarate [cytoplasm] + succinate [extracellular] => succinate [cytoplasm] + fumarate [extracellular]
   Genes: KLMA_20485

17550. antiport: fumarate vs succinate [e]<=>[c]
   succinate [cytoplasm] + fumarate [extracellular] => fumarate [cytoplasm] + succinate [extracellular]
   Genes: KLMA_20485

17551. antiport: fumarate vs succinate [e]<=>[c]
   fumarate [cytoplasm] + succinate [extracellular] => succinate [cytoplasm] + fumarate [extracellular]
   Genes: KLMA_50433

17552. antiport: fumarate vs succinate [e]<=>[c]
   succinate [cytoplasm] + fumarate [extracellular] => fumarate [cytoplasm] + succinate [extracellular]
   Genes: KLMA_50433

17553. diffusion: fumarate [e]<=>[c]
   fumarate [cytoplasm] => fumarate [extracellular]
   Genes: KLMA_20691

17554. diffusion: fumarate [e]<=>[c]
   fumarate [extracellular] => fumarate [cytoplasm]
   Genes: KLMA_20691

17555. diffusion: fumarate [e]<=>[c]
   fumarate [cytoplasm] => fumarate [extracellular]
   Genes: KLMA_60040

17556. diffusion: fumarate [e]<=>[c]
   fumarate [extracellular] => fumarate [cytoplasm]
   Genes: KLMA_60040

17557. diffusion: fumarate [e]<=>[c]
   fumarate [cytoplasm] => fumarate [extracellular]
   Genes: KLMA_20459

17558. diffusion: fumarate [e]<=>[c]
   fumarate [extracellular] => fumarate [cytoplasm]
   Genes: KLMA_20459

17559. diffusion: fumarate [e]<=>[c]
   fumarate [cytoplasm] => fumarate [extracellular]
   Genes: KLMA_80367

17560. diffusion: fumarate [e]<=>[c]
   fumarate [extracellular] => fumarate [cytoplasm]
   Genes: KLMA_80367

17561. diffusion: fumarate [e]<=>[c]
   fumarate [cytoplasm] => fumarate [extracellular]
   Genes: KLMA_50592

17562. diffusion: fumarate [e]<=>[c]
   fumarate [extracellular] => fumarate [cytoplasm]
   Genes: KLMA_50592

17563. diffusion: fumarate [e]<=>[c]
   fumarate [cytoplasm] => fumarate [extracellular]
   Genes: KLMA_10712

17564. diffusion: fumarate [e]<=>[c]
   fumarate [extracellular] => fumarate [cytoplasm]
   Genes: KLMA_10712

17565. diffusion: fumarate [e]<=>[c]
   fumarate [cytoplasm] => fumarate [extracellular]
   Genes: KLMA_50274

17566. diffusion: fumarate [e]<=>[c]
   fumarate [extracellular] => fumarate [cytoplasm]
   Genes: KLMA_50274

17567. symport: oxaloacetate, succinate [e]<=>[c]
   oxaloacetate [cytoplasm] + succinate [extracellular] => succinate [cytoplasm] + oxaloacetate [extracellular]
   Genes: KLMA_20795

17568. symport: oxaloacetate, succinate [e]<=>[c]
   succinate [cytoplasm] + oxaloacetate [extracellular] => oxaloacetate [cytoplasm] + succinate [extracellular]
   Genes: KLMA_30093

17569. antiport: H+ vs oxaloacetate [c]<=>[m]
   H+ [cytoplasm] + oxaloacetate [cytoplasm] => H+ [mitochondrion] + oxaloacetate [mitochondrion]
   Genes: KLMA_70354

17570. antiport: H+ vs oxaloacetate [c]<=>[m]
   H+ [mitochondrion] + oxaloacetate [mitochondrion] => H+ [cytoplasm] + oxaloacetate [cytoplasm]
   Genes: KLMA_70354

17571. antiport: H+ vs oxaloacetate [c]<=>[m]
   H+ [cytoplasm] + oxaloacetate [cytoplasm] => H+ [mitochondrion] + oxaloacetate [mitochondrion]
   Genes: KLMA_60531

17572. antiport: H+ vs oxaloacetate [c]<=>[m]
   H+ [mitochondrion] + oxaloacetate [mitochondrion] => H+ [cytoplasm] + oxaloacetate [cytoplasm]
   Genes: KLMA_60531

17573. antiport: H+ vs oxaloacetate [c]<=>[m]
   H+ [cytoplasm] + oxaloacetate [cytoplasm] => H+ [mitochondrion] + oxaloacetate [mitochondrion]
   Genes: KLMA_60041

17574. antiport: H+ vs oxaloacetate [c]<=>[m]
   H+ [mitochondrion] + oxaloacetate [mitochondrion] => H+ [cytoplasm] + oxaloacetate [cytoplasm]
   Genes: KLMA_60041

17575. antiport: H+ vs oxaloacetate [c]<=>[m]
   H+ [cytoplasm] + oxaloacetate [cytoplasm] => H+ [mitochondrion] + oxaloacetate [mitochondrion]
   Genes: KLMA_30093

17576. antiport: H+ vs oxaloacetate [c]<=>[m]
   H+ [mitochondrion] + oxaloacetate [mitochondrion] => H+ [cytoplasm] + oxaloacetate [cytoplasm]
   Genes: KLMA_30093

17577. antiport: H+ vs oxaloacetate [c]<=>[m]
   H+ [cytoplasm] + oxaloacetate [cytoplasm] => H+ [mitochondrion] + oxaloacetate [mitochondrion]
   Genes: KLMA_20795

17578. antiport: H+ vs oxaloacetate [c]<=>[m]
   H+ [mitochondrion] + oxaloacetate [mitochondrion] => H+ [cytoplasm] + oxaloacetate [cytoplasm]
   Genes: KLMA_20795

17579. antiport: H+ vs oxaloacetate [c]<=>[m]
   H+ [cytoplasm] + oxaloacetate [cytoplasm] => H+ [mitochondrion] + oxaloacetate [mitochondrion]
   Genes: KLMA_20485

17580. antiport: H+ vs oxaloacetate [c]<=>[m]
   H+ [mitochondrion] + oxaloacetate [mitochondrion] => H+ [cytoplasm] + oxaloacetate [cytoplasm]
   Genes: KLMA_20485

17581. antiport: H+ vs oxaloacetate [c]<=>[m]
   H+ [cytoplasm] + oxaloacetate [cytoplasm] => H+ [mitochondrion] + oxaloacetate [mitochondrion]
   Genes: KLMA_50433

17582. antiport: H+ vs oxaloacetate [c]<=>[m]
   H+ [mitochondrion] + oxaloacetate [mitochondrion] => H+ [cytoplasm] + oxaloacetate [cytoplasm]
   Genes: KLMA_50433

17583. antiport: H+ vs oxaloacetate [c]<=>[m]
   H+ [cytoplasm] + oxaloacetate [cytoplasm] => H+ [mitochondrion] + oxaloacetate [mitochondrion]
   Genes: KLMA_80068

17584. antiport: H+ vs oxaloacetate [c]<=>[m]
   H+ [mitochondrion] + oxaloacetate [mitochondrion] => H+ [cytoplasm] + oxaloacetate [cytoplasm]
   Genes: KLMA_80068

17585. antiport: H+ vs oxaloacetate [e]<=>[c]
   oxaloacetate [cytoplasm] + H+ [extracellular] => H+ [cytoplasm] + oxaloacetate [extracellular]
   Genes: KLMA_70354

17586. symport: oxaloacetate, succinate [e]<=>[c]
   succinate [cytoplasm] + oxaloacetate [extracellular] => oxaloacetate [cytoplasm] + succinate [extracellular]
   Genes: KLMA_20795

17587. antiport: H+ vs oxaloacetate [e]<=>[c]
   oxaloacetate [cytoplasm] + H+ [extracellular] => H+ [cytoplasm] + oxaloacetate [extracellular]
   Genes: KLMA_60531

17588. antiport: H+ vs oxaloacetate [e]<=>[c]
   H+ [cytoplasm] + oxaloacetate [extracellular] => oxaloacetate [cytoplasm] + H+ [extracellular]
   Genes: KLMA_70354

17589. antiport: H+ vs oxaloacetate [e]<=>[c]
   oxaloacetate [cytoplasm] + H+ [extracellular] => H+ [cytoplasm] + oxaloacetate [extracellular]
   Genes: KLMA_60041

17590. antiport: H+ vs oxaloacetate [e]<=>[c]
   H+ [cytoplasm] + oxaloacetate [extracellular] => oxaloacetate [cytoplasm] + H+ [extracellular]
   Genes: KLMA_60531

17591. antiport: H+ vs oxaloacetate [e]<=>[c]
   oxaloacetate [cytoplasm] + H+ [extracellular] => H+ [cytoplasm] + oxaloacetate [extracellular]
   Genes: KLMA_30093

17592. antiport: H+ vs oxaloacetate [e]<=>[c]
   H+ [cytoplasm] + oxaloacetate [extracellular] => oxaloacetate [cytoplasm] + H+ [extracellular]
   Genes: KLMA_60041

17593. antiport: H+ vs oxaloacetate [e]<=>[c]
   oxaloacetate [cytoplasm] + H+ [extracellular] => H+ [cytoplasm] + oxaloacetate [extracellular]
   Genes: KLMA_20795

17594. antiport: H+ vs oxaloacetate [e]<=>[c]
   H+ [cytoplasm] + oxaloacetate [extracellular] => oxaloacetate [cytoplasm] + H+ [extracellular]
   Genes: KLMA_30093

17595. antiport: H+ vs oxaloacetate [e]<=>[c]
   oxaloacetate [cytoplasm] + H+ [extracellular] => H+ [cytoplasm] + oxaloacetate [extracellular]
   Genes: KLMA_20485

17596. antiport: H+ vs oxaloacetate [e]<=>[c]
   H+ [cytoplasm] + oxaloacetate [extracellular] => oxaloacetate [cytoplasm] + H+ [extracellular]
   Genes: KLMA_20795

17597. antiport: H+ vs oxaloacetate [e]<=>[c]
   oxaloacetate [cytoplasm] + H+ [extracellular] => H+ [cytoplasm] + oxaloacetate [extracellular]
   Genes: KLMA_50433

17598. antiport: H+ vs oxaloacetate [e]<=>[c]
   H+ [cytoplasm] + oxaloacetate [extracellular] => oxaloacetate [cytoplasm] + H+ [extracellular]
   Genes: KLMA_20485

17599. antiport: H+ vs oxaloacetate [e]<=>[c]
   oxaloacetate [cytoplasm] + H+ [extracellular] => H+ [cytoplasm] + oxaloacetate [extracellular]
   Genes: KLMA_80068

17600. antiport: H+ vs oxaloacetate [e]<=>[c]
   H+ [cytoplasm] + oxaloacetate [extracellular] => oxaloacetate [cytoplasm] + H+ [extracellular]
   Genes: KLMA_50433

17601. diffusion: oxaloacetate [e]<=>[c]
   oxaloacetate [cytoplasm] => oxaloacetate [extracellular]
   Genes: KLMA_20691

17602. antiport: H+ vs oxaloacetate [e]<=>[c]
   H+ [cytoplasm] + oxaloacetate [extracellular] => oxaloacetate [cytoplasm] + H+ [extracellular]
   Genes: KLMA_80068

17603. diffusion: oxaloacetate [e]<=>[c]
   oxaloacetate [cytoplasm] => oxaloacetate [extracellular]
   Genes: KLMA_60040

17604. diffusion: oxaloacetate [e]<=>[c]
   oxaloacetate [extracellular] => oxaloacetate [cytoplasm]
   Genes: KLMA_20691

17605. diffusion: oxaloacetate [e]<=>[c]
   oxaloacetate [cytoplasm] => oxaloacetate [extracellular]
   Genes: KLMA_20459

17606. diffusion: oxaloacetate [e]<=>[c]
   oxaloacetate [extracellular] => oxaloacetate [cytoplasm]
   Genes: KLMA_60040

17607. diffusion: oxaloacetate [e]<=>[c]
   oxaloacetate [cytoplasm] => oxaloacetate [extracellular]
   Genes: KLMA_80367

17608. diffusion: oxaloacetate [e]<=>[c]
   oxaloacetate [extracellular] => oxaloacetate [cytoplasm]
   Genes: KLMA_20459

17609. diffusion: oxaloacetate [e]<=>[c]
   oxaloacetate [cytoplasm] => oxaloacetate [extracellular]
   Genes: KLMA_50592

17610. diffusion: oxaloacetate [e]<=>[c]
   oxaloacetate [extracellular] => oxaloacetate [cytoplasm]
   Genes: KLMA_80367

17611. diffusion: oxaloacetate [e]<=>[c]
   oxaloacetate [cytoplasm] => oxaloacetate [extracellular]
   Genes: KLMA_10712

17612. diffusion: oxaloacetate [e]<=>[c]
   oxaloacetate [extracellular] => oxaloacetate [cytoplasm]
   Genes: KLMA_50592

17613. diffusion: oxaloacetate [e]<=>[c]
   oxaloacetate [cytoplasm] => oxaloacetate [extracellular]
   Genes: KLMA_50274

17614. diffusion: oxaloacetate [e]<=>[c]
   oxaloacetate [extracellular] => oxaloacetate [cytoplasm]
   Genes: KLMA_10712

17615. diffusion: oxaloacetate [e]<=>[c]
   oxaloacetate [extracellular] => oxaloacetate [cytoplasm]
   Genes: KLMA_50274

17616. antiport: H+ vs succinate [e]<=>[c]
   H+ [cytoplasm] + succinate [extracellular] => succinate [cytoplasm] + H+ [extracellular]
   Genes: KLMA_80071

17617. antiport: H+ vs succinate [e]<=>[c]
   succinate [cytoplasm] + H+ [extracellular] => H+ [cytoplasm] + succinate [extracellular]
   Genes: KLMA_80071

17618. antiport: H+ vs succinate [e]<=>[c]
   H+ [cytoplasm] + succinate [extracellular] => succinate [cytoplasm] + H+ [extracellular]
   Genes: KLMA_10009

17619. antiport: H+ vs succinate [e]<=>[c]
   succinate [cytoplasm] + H+ [extracellular] => H+ [cytoplasm] + succinate [extracellular]
   Genes: KLMA_10009

17620. antiport: H+ vs succinate [e]<=>[c]
   H+ [cytoplasm] + succinate [extracellular] => succinate [cytoplasm] + H+ [extracellular]
   Genes: KLMA_30001

17621. antiport: H+ vs succinate [e]<=>[c]
   succinate [cytoplasm] + H+ [extracellular] => H+ [cytoplasm] + succinate [extracellular]
   Genes: KLMA_30001

17622. antiport: H+ vs succinate [e]<=>[c]
   H+ [cytoplasm] + succinate [extracellular] => succinate [cytoplasm] + H+ [extracellular]
   Genes: KLMA_50001

17623. antiport: H+ vs succinate [e]<=>[c]
   succinate [cytoplasm] + H+ [extracellular] => H+ [cytoplasm] + succinate [extracellular]
   Genes: KLMA_50001

17624. antiport: H+ vs succinate [e]<=>[c]
   H+ [cytoplasm] + succinate [extracellular] => succinate [cytoplasm] + H+ [extracellular]
   Genes: KLMA_50327

17625. antiport: H+ vs succinate [e]<=>[c]
   succinate [cytoplasm] + H+ [extracellular] => H+ [cytoplasm] + succinate [extracellular]
   Genes: KLMA_50327

17626. antiport: H+ vs succinate [e]<=>[c]
   H+ [cytoplasm] + succinate [extracellular] => succinate [cytoplasm] + H+ [extracellular]
   Genes: KLMA_60558

17627. antiport: H+ vs succinate [e]<=>[c]
   succinate [cytoplasm] + H+ [extracellular] => H+ [cytoplasm] + succinate [extracellular]
   Genes: KLMA_60558

17628. antiport: H+ vs succinate [e]<=>[c]
   H+ [cytoplasm] + succinate [extracellular] => succinate [cytoplasm] + H+ [extracellular]
   Genes: KLMA_70001

17629. antiport: H+ vs succinate [e]<=>[c]
   succinate [cytoplasm] + H+ [extracellular] => H+ [cytoplasm] + succinate [extracellular]
   Genes: KLMA_70001

17630. antiport: H+ vs succinate [e]<=>[c]
   H+ [cytoplasm] + succinate [extracellular] => succinate [cytoplasm] + H+ [extracellular]
   Genes: KLMA_30093

17631. antiport: H+ vs succinate [e]<=>[c]
   succinate [cytoplasm] + H+ [extracellular] => H+ [cytoplasm] + succinate [extracellular]
   Genes: KLMA_30093

17632. antiport: H+ vs succinate [e]<=>[c]
   H+ [cytoplasm] + succinate [extracellular] => succinate [cytoplasm] + H+ [extracellular]
   Genes: KLMA_20795

17633. antiport: H+ vs succinate [e]<=>[c]
   succinate [cytoplasm] + H+ [extracellular] => H+ [cytoplasm] + succinate [extracellular]
   Genes: KLMA_20795

17634. antiport: H+ vs succinate [e]<=>[c]
   H+ [cytoplasm] + succinate [extracellular] => succinate [cytoplasm] + H+ [extracellular]
   Genes: KLMA_50233

17635. antiport: H+ vs succinate [e]<=>[c]
   succinate [cytoplasm] + H+ [extracellular] => H+ [cytoplasm] + succinate [extracellular]
   Genes: KLMA_50233

17636. antiport: H+ vs succinate [e]<=>[c]
   H+ [cytoplasm] + succinate [extracellular] => succinate [cytoplasm] + H+ [extracellular]
   Genes: KLMA_70354

17637. antiport: H+ vs succinate [e]<=>[c]
   succinate [cytoplasm] + H+ [extracellular] => H+ [cytoplasm] + succinate [extracellular]
   Genes: KLMA_70354

17638. antiport: H+ vs succinate [e]<=>[c]
   H+ [cytoplasm] + succinate [extracellular] => succinate [cytoplasm] + H+ [extracellular]
   Genes: KLMA_30276

17639. antiport: H+ vs succinate [e]<=>[c]
   succinate [cytoplasm] + H+ [extracellular] => H+ [cytoplasm] + succinate [extracellular]
   Genes: KLMA_30276

17640. antiport: H+ vs succinate [e]<=>[c]
   H+ [cytoplasm] + succinate [extracellular] => succinate [cytoplasm] + H+ [extracellular]
   Genes: KLMA_50433

17641. antiport: H+ vs succinate [e]<=>[c]
   succinate [cytoplasm] + H+ [extracellular] => H+ [cytoplasm] + succinate [extracellular]
   Genes: KLMA_50433

17642. antiport: H+ vs succinate [e]<=>[c]
   H+ [cytoplasm] + succinate [extracellular] => succinate [cytoplasm] + H+ [extracellular]
   Genes: KLMA_40096

17643. antiport: H+ vs succinate [e]<=>[c]
   succinate [cytoplasm] + H+ [extracellular] => H+ [cytoplasm] + succinate [extracellular]
   Genes: KLMA_40096

17644. antiport: H+ vs succinate [e]<=>[c]
   H+ [cytoplasm] + succinate [extracellular] => succinate [cytoplasm] + H+ [extracellular]
   Genes: KLMA_20544

17645. antiport: H+ vs succinate [e]<=>[c]
   succinate [cytoplasm] + H+ [extracellular] => H+ [cytoplasm] + succinate [extracellular]
   Genes: KLMA_20544

17646. antiport: H+ vs succinate [e]<=>[c]
   H+ [cytoplasm] + succinate [extracellular] => succinate [cytoplasm] + H+ [extracellular]
   Genes: KLMA_20151

17647. antiport: H+ vs succinate [e]<=>[c]
   succinate [cytoplasm] + H+ [extracellular] => H+ [cytoplasm] + succinate [extracellular]
   Genes: KLMA_20151

17648. antiport: H+ vs succinate [e]<=>[c]
   H+ [cytoplasm] + succinate [extracellular] => succinate [cytoplasm] + H+ [extracellular]
   Genes: KLMA_40084

17649. antiport: H+ vs succinate [e]<=>[c]
   succinate [cytoplasm] + H+ [extracellular] => H+ [cytoplasm] + succinate [extracellular]
   Genes: KLMA_40084

17650. antiport: H+ vs succinate [e]<=>[c]
   H+ [cytoplasm] + succinate [extracellular] => succinate [cytoplasm] + H+ [extracellular]
   Genes: KLMA_50139

17651. antiport: H+ vs succinate [e]<=>[c]
   succinate [cytoplasm] + H+ [extracellular] => H+ [cytoplasm] + succinate [extracellular]
   Genes: KLMA_50139

17652. antiport: H+ vs succinate [e]<=>[c]
   H+ [cytoplasm] + succinate [extracellular] => succinate [cytoplasm] + H+ [extracellular]
   Genes: KLMA_80068

17653. antiport: H+ vs succinate [e]<=>[c]
   succinate [cytoplasm] + H+ [extracellular] => H+ [cytoplasm] + succinate [extracellular]
   Genes: KLMA_80068

17654. antiport: H+ vs succinate [e]<=>[c]
   H+ [cytoplasm] + succinate [extracellular] => succinate [cytoplasm] + H+ [extracellular]
   Genes: KLMA_80174

17655. antiport: H+ vs succinate [e]<=>[c]
   succinate [cytoplasm] + H+ [extracellular] => H+ [cytoplasm] + succinate [extracellular]
   Genes: KLMA_80174

17656. antiport: H+ vs succinate [e]<=>[c]
   H+ [cytoplasm] + succinate [extracellular] => succinate [cytoplasm] + H+ [extracellular]
   Genes: KLMA_10519

17657. antiport: H+ vs succinate [e]<=>[c]
   succinate [cytoplasm] + H+ [extracellular] => H+ [cytoplasm] + succinate [extracellular]
   Genes: KLMA_10519

17658. antiport: H+ vs succinate [e]<=>[c]
   H+ [cytoplasm] + succinate [extracellular] => succinate [cytoplasm] + H+ [extracellular]
   Genes: KLMA_10008

17659. antiport: H+ vs succinate [e]<=>[c]
   succinate [cytoplasm] + H+ [extracellular] => H+ [cytoplasm] + succinate [extracellular]
   Genes: KLMA_10008

17660. antiport: H+ vs succinate [e]<=>[c]
   H+ [cytoplasm] + succinate [extracellular] => succinate [cytoplasm] + H+ [extracellular]
   Genes: KLMA_10010

17661. antiport: H+ vs succinate [e]<=>[c]
   succinate [cytoplasm] + H+ [extracellular] => H+ [cytoplasm] + succinate [extracellular]
   Genes: KLMA_10010

17662. antiport: H+ vs succinate [e]<=>[c]
   H+ [cytoplasm] + succinate [extracellular] => succinate [cytoplasm] + H+ [extracellular]
   Genes: KLMA_40087

17663. antiport: H+ vs succinate [e]<=>[c]
   succinate [cytoplasm] + H+ [extracellular] => H+ [cytoplasm] + succinate [extracellular]
   Genes: KLMA_40087

17664. antiport: H+ vs succinate [e]<=>[c]
   H+ [cytoplasm] + succinate [extracellular] => succinate [cytoplasm] + H+ [extracellular]
   Genes: KLMA_10789

17665. antiport: H+ vs succinate [e]<=>[c]
   succinate [cytoplasm] + H+ [extracellular] => H+ [cytoplasm] + succinate [extracellular]
   Genes: KLMA_10789

17666. antiport: H+ vs succinate [e]<=>[c]
   H+ [cytoplasm] + succinate [extracellular] => succinate [cytoplasm] + H+ [extracellular]
   Genes: KLMA_60531

17667. antiport: H+ vs succinate [e]<=>[c]
   succinate [cytoplasm] + H+ [extracellular] => H+ [cytoplasm] + succinate [extracellular]
   Genes: KLMA_60531

17668. antiport: H+ vs succinate [e]<=>[c]
   H+ [cytoplasm] + succinate [extracellular] => succinate [cytoplasm] + H+ [extracellular]
   Genes: KLMA_40627

17669. antiport: H+ vs succinate [e]<=>[c]
   succinate [cytoplasm] + H+ [extracellular] => H+ [cytoplasm] + succinate [extracellular]
   Genes: KLMA_40627

17670. antiport: H+, isocitrate vs succinate [e]<=>[c]
   H+ [cytoplasm] + isocitrate [cytoplasm] + succinate [extracellular] => succinate [cytoplasm] + H+ [extracellular] + isocitrate [extracellular]
   Genes: KLMA_80068

17671. antiport: H+, isocitrate vs succinate [e]<=>[c]
   succinate [cytoplasm] + H+ [extracellular] + isocitrate [extracellular] => H+ [cytoplasm] + isocitrate [cytoplasm] + succinate [extracellular]
   Genes: KLMA_80068

17672. antiport: H+, isocitrate vs phosphoenolpyruvate [e]<=>[c]
   H+ [cytoplasm] + isocitrate [cytoplasm] + phosphoenolpyruvate [extracellular] => phosphoenolpyruvate [cytoplasm] + H+ [extracellular] + isocitrate [extracellular]
   Genes: KLMA_70354

17673. antiport: H+, isocitrate vs phosphoenolpyruvate [e]<=>[c]
   phosphoenolpyruvate [cytoplasm] + H+ [extracellular] + isocitrate [extracellular] => H+ [cytoplasm] + isocitrate [cytoplasm] + phosphoenolpyruvate [extracellular]
   Genes: KLMA_70354

17674. antiport: H+, isocitrate vs phosphoenolpyruvate [e]<=>[c]
   H+ [cytoplasm] + isocitrate [cytoplasm] + phosphoenolpyruvate [extracellular] => phosphoenolpyruvate [cytoplasm] + H+ [extracellular] + isocitrate [extracellular]
   Genes: KLMA_60531

17675. antiport: H+, isocitrate vs phosphoenolpyruvate [e]<=>[c]
   phosphoenolpyruvate [cytoplasm] + H+ [extracellular] + isocitrate [extracellular] => H+ [cytoplasm] + isocitrate [cytoplasm] + phosphoenolpyruvate [extracellular]
   Genes: KLMA_60531

17676. antiport: H+, isocitrate vs phosphoenolpyruvate [e]<=>[c]
   H+ [cytoplasm] + isocitrate [cytoplasm] + phosphoenolpyruvate [extracellular] => phosphoenolpyruvate [cytoplasm] + H+ [extracellular] + isocitrate [extracellular]
   Genes: KLMA_80106

17677. antiport: H+, isocitrate vs phosphoenolpyruvate [e]<=>[c]
   phosphoenolpyruvate [cytoplasm] + H+ [extracellular] + isocitrate [extracellular] => H+ [cytoplasm] + isocitrate [cytoplasm] + phosphoenolpyruvate [extracellular]
   Genes: KLMA_80106

17678. antiport: H+, isocitrate vs phosphoenolpyruvate [e]<=>[c]
   H+ [cytoplasm] + isocitrate [cytoplasm] + phosphoenolpyruvate [extracellular] => phosphoenolpyruvate [cytoplasm] + H+ [extracellular] + isocitrate [extracellular]
   Genes: KLMA_60041

17679. antiport: H+, isocitrate vs phosphoenolpyruvate [e]<=>[c]
   phosphoenolpyruvate [cytoplasm] + H+ [extracellular] + isocitrate [extracellular] => H+ [cytoplasm] + isocitrate [cytoplasm] + phosphoenolpyruvate [extracellular]
   Genes: KLMA_60041

17680. antiport: H+, isocitrate vs phosphoenolpyruvate [e]<=>[c]
   H+ [cytoplasm] + isocitrate [cytoplasm] + phosphoenolpyruvate [extracellular] => phosphoenolpyruvate [cytoplasm] + H+ [extracellular] + isocitrate [extracellular]
   Genes: KLMA_30093

17681. antiport: H+, isocitrate vs phosphoenolpyruvate [e]<=>[c]
   phosphoenolpyruvate [cytoplasm] + H+ [extracellular] + isocitrate [extracellular] => H+ [cytoplasm] + isocitrate [cytoplasm] + phosphoenolpyruvate [extracellular]
   Genes: KLMA_30093

17682. antiport: H+, isocitrate vs phosphoenolpyruvate [e]<=>[c]
   H+ [cytoplasm] + isocitrate [cytoplasm] + phosphoenolpyruvate [extracellular] => phosphoenolpyruvate [cytoplasm] + H+ [extracellular] + isocitrate [extracellular]
   Genes: KLMA_20795

17683. antiport: H+, isocitrate vs phosphoenolpyruvate [e]<=>[c]
   phosphoenolpyruvate [cytoplasm] + H+ [extracellular] + isocitrate [extracellular] => H+ [cytoplasm] + isocitrate [cytoplasm] + phosphoenolpyruvate [extracellular]
   Genes: KLMA_20795

17684. antiport: H+, isocitrate vs phosphoenolpyruvate [e]<=>[c]
   H+ [cytoplasm] + isocitrate [cytoplasm] + phosphoenolpyruvate [extracellular] => phosphoenolpyruvate [cytoplasm] + H+ [extracellular] + isocitrate [extracellular]
   Genes: KLMA_20485

17685. antiport: H+, isocitrate vs phosphoenolpyruvate [e]<=>[c]
   phosphoenolpyruvate [cytoplasm] + H+ [extracellular] + isocitrate [extracellular] => H+ [cytoplasm] + isocitrate [cytoplasm] + phosphoenolpyruvate [extracellular]
   Genes: KLMA_20485

17686. antiport: H+, isocitrate vs phosphoenolpyruvate [e]<=>[c]
   H+ [cytoplasm] + isocitrate [cytoplasm] + phosphoenolpyruvate [extracellular] => phosphoenolpyruvate [cytoplasm] + H+ [extracellular] + isocitrate [extracellular]
   Genes: KLMA_20592

17687. antiport: H+, isocitrate vs phosphoenolpyruvate [e]<=>[c]
   phosphoenolpyruvate [cytoplasm] + H+ [extracellular] + isocitrate [extracellular] => H+ [cytoplasm] + isocitrate [cytoplasm] + phosphoenolpyruvate [extracellular]
   Genes: KLMA_20592

17688. antiport: H+, isocitrate vs phosphoenolpyruvate [e]<=>[c]
   H+ [cytoplasm] + isocitrate [cytoplasm] + phosphoenolpyruvate [extracellular] => phosphoenolpyruvate [cytoplasm] + H+ [extracellular] + isocitrate [extracellular]
   Genes: KLMA_50433

17689. antiport: H+, isocitrate vs phosphoenolpyruvate [e]<=>[c]
   phosphoenolpyruvate [cytoplasm] + H+ [extracellular] + isocitrate [extracellular] => H+ [cytoplasm] + isocitrate [cytoplasm] + phosphoenolpyruvate [extracellular]
   Genes: KLMA_50433

17690. antiport: H+, isocitrate vs succinate [e]<=>[c]
   H+ [cytoplasm] + isocitrate [cytoplasm] + succinate [extracellular] => succinate [cytoplasm] + H+ [extracellular] + isocitrate [extracellular]
   Genes: KLMA_70354

17691. antiport: H+, isocitrate vs succinate [e]<=>[c]
   succinate [cytoplasm] + H+ [extracellular] + isocitrate [extracellular] => H+ [cytoplasm] + isocitrate [cytoplasm] + succinate [extracellular]
   Genes: KLMA_70354

17692. antiport: H+, isocitrate vs succinate [e]<=>[c]
   H+ [cytoplasm] + isocitrate [cytoplasm] + succinate [extracellular] => succinate [cytoplasm] + H+ [extracellular] + isocitrate [extracellular]
   Genes: KLMA_60531

17693. antiport: H+, isocitrate vs succinate [e]<=>[c]
   succinate [cytoplasm] + H+ [extracellular] + isocitrate [extracellular] => H+ [cytoplasm] + isocitrate [cytoplasm] + succinate [extracellular]
   Genes: KLMA_60531

17694. antiport: H+, isocitrate vs succinate [e]<=>[c]
   H+ [cytoplasm] + isocitrate [cytoplasm] + succinate [extracellular] => succinate [cytoplasm] + H+ [extracellular] + isocitrate [extracellular]
   Genes: KLMA_80106

17695. antiport: H+, isocitrate vs succinate [e]<=>[c]
   succinate [cytoplasm] + H+ [extracellular] + isocitrate [extracellular] => H+ [cytoplasm] + isocitrate [cytoplasm] + succinate [extracellular]
   Genes: KLMA_80106

17696. antiport: H+, isocitrate vs succinate [e]<=>[c]
   H+ [cytoplasm] + isocitrate [cytoplasm] + succinate [extracellular] => succinate [cytoplasm] + H+ [extracellular] + isocitrate [extracellular]
   Genes: KLMA_60041

17697. antiport: H+, isocitrate vs succinate [e]<=>[c]
   succinate [cytoplasm] + H+ [extracellular] + isocitrate [extracellular] => H+ [cytoplasm] + isocitrate [cytoplasm] + succinate [extracellular]
   Genes: KLMA_60041

17698. antiport: H+, isocitrate vs succinate [e]<=>[c]
   H+ [cytoplasm] + isocitrate [cytoplasm] + succinate [extracellular] => succinate [cytoplasm] + H+ [extracellular] + isocitrate [extracellular]
   Genes: KLMA_30093

17699. antiport: H+, isocitrate vs succinate [e]<=>[c]
   succinate [cytoplasm] + H+ [extracellular] + isocitrate [extracellular] => H+ [cytoplasm] + isocitrate [cytoplasm] + succinate [extracellular]
   Genes: KLMA_30093

17700. antiport: H+, isocitrate vs succinate [e]<=>[c]
   H+ [cytoplasm] + isocitrate [cytoplasm] + succinate [extracellular] => succinate [cytoplasm] + H+ [extracellular] + isocitrate [extracellular]
   Genes: KLMA_20795

Subsystem: Transport